Cardiolipin Biosynthesis CL(18:4(6Z,9Z,12Z,15Z)/16:1(9Z)/14:0/18:0) (SMP0219242)

Organism: Homo sapiens
Category: Metabolite Pathway / Metabolic

Description
Cardiolipin (CL) is an important component of the inner mitochondrial membrane where it constitutes about 20% of the total lipid composition. It is essential for the optimal function of numerous enzymes that are involved in mitochondrial energy metabolism (Wikipedia). Cardiolipin biosynthesis occurs mainly in the mitochondria, but there also exists an alternative synthesis route for CDP-diacylglycerol that takes place in the endoplasmic reticulum. This second route may supplement this pathway. All membrane-localized enzymes are coloured dark green in the image. First, dihydroxyacetone phosphate (or glycerone phosphate) from glycolysis is used by the cytosolic enzyme glycerol-3-phosphate dehydrogenase [NAD(+)] to synthesize sn-glycerol 3-phosphate. Second, the mitochondrial outer membrane enzyme glycerol-3-phosphate acyltransferase esterifies an acyl-group to the sn-1 position of sn-glycerol 3-phosphate to form 1-acyl-sn-glycerol 3-phosphate (lysophosphatidic acid or LPA). Third, the enzyme 1-acyl-sn-glycerol-3-phosphate acyltransferase converts LPA into phosphatidic acid (PA or 1,2-diacyl-sn-glycerol 3-phosphate) by esterifying an acyl-group to the sn-2 position of the glycerol backbone. PA is then transferred to the inner mitochondrial membrane to continue cardiolipin synthesis. Fourth, magnesium-dependent phosphatidate cytidylyltransferase catalyzes the conversion of PA into CDP-diacylglycerol. Fifth, CDP-diacylglycerol--glycerol-3-phosphate 3-phosphatidyltransferase synthesizes phosphatidylglycerophosphate (PGP). Sixth, phosphatidylglycerophosphatase and protein-tyrosine phosphatase dephosphorylates PGP to form phosphatidylglycerol (PG). Last, cardiolipin synthase catalyzes the synthesis of cardiolipin by transferring a phosphatidyl group from a second CDP-diacylglycerol to PG. It requires a divalent metal cation cofactor.

Reactions among these elements
1. Dihydroxyacetone phosphate + NADH => Glycerol 3-phosphate + NAD; enzyme: Glycerol-3-phosphate dehydrogenase [NAD(+)], cytoplasmic (GPD1)
2. Stearidonoyl-CoA + Glycerol 3-phosphate => Coenzyme A + LysoPA(18:4(6Z,9Z,12Z,15Z)/0:0); enzyme: Glycerol-3-phosphate acyltransferase (GPAM)

Proteins
Glycerol-3-phosphate dehydrogenase [NAD(+)], cytoplasmic (GPD1, P21695); 1-Acyl-sn-glycerol-3-phosphate acyltransferase epsilon (AGPAT5, Q9NUQ2); Phosphatidate cytidylyltransferase 2 (CDS2, O95674); CDP-diacylglycerol--glycerol-3-phosphate 3-phosphatidyltransferase, mitochondrial (PGS1, Q32NB8); Phosphatidylglycerophosphatase and protein-tyrosine phosphatase 1 (PTPMT1, Q8WUK0); Cardiolipin synthase (CRLS1, Q9UJA2); Glycerol-3-phosphate acyltransferase

Genes in the diagram
GPAM

Metabolites
CDP-DG(14:0/18:0); Coenzyme A; Cytidine monophosphate; Cytidine triphosphate; Dihydroxyacetone phosphate; Glycerol 3-phosphate; Hydrogen Ion; LysoPA(18:4(6Z,9Z,12Z,15Z)/0:0); NAD; NADH; PA(18:4(6Z,9Z,12Z,15Z)/16:1(9Z)); Palmitoleyl-CoA; PG(16:0/16:0); Phosphate; Pyrophosphate; Stearidonoyl-CoA; Water

References
PMID 16678169, PMID 21173190, PMID 22409430, PMID 18238778, PMID 24549054, PMID 7772607, PMID 14702039, PMID 17974005